I48 (AGStecher/OMM12-Resource): incomplete reductive TCA cycle
Organism: Bacteroides caecimuris
13 reactions and 9 genes.

- NAD + L-Malate ⇌ H+ + NADH + Oxaloacetate in the cytosol. (S)-malate:NAD+ oxidoreductase (EC 1.1.1.37), encoded by QQR18747_1.
- L-Malate ⇌ H2O + Fumarate in the cytosol. (S)-malate hydro-lyase (fumarate-forming) (EC 4.2.1.2), encoded by QQR16498_1.
- Fumarate + Menaquinol 8 → Succinate + Menaquinone 8 in the cytosol. fumarate reductase (EC 1.3.5.1), encoded by (QQR15814_1 or QQR15897_1) and QQR15896_1.
- ATP + CoA + Succinate ⇌ ADP + Phosphate + Succinyl-CoA in the cytosol. Succinate:CoA ligase (ADP-forming) (EC 6.2.1.5), no gene assigned.
- CO2 + H+ + Succinyl-CoA + 2 Reducedferredoxin ⇌ 2-Oxoglutarate + CoA + 2 Oxidizedferredoxin in the cytosol. 2-oxoglutarate synthase (EC 1.2.7.3, 1.2.7.9), encoded by QQR15974_1 and QQR15975_1.
- CO2 + H+ + Acetyl-CoA + 2 Reducedferredoxin ⇌ Pyruvate + CoA + 2 Oxidizedferredoxin in the cytosol. pyruvate ferredoxin oxidoreductase (EC 1.2.7.1), no gene assigned.
- CoA + 2-Oxobutyrate + 2 Oxidizedferredoxin → CO2 + H+ + Propionyl-CoA + 2 Reducedferredoxin in the cytosol. 2-oxobutanoate:ferredoxin 2-oxidoreductase (CoA-propionylating) (EC 1.2.7.7), encoded by QQR17875_1 and QQR17878_1.
- Succinate + Ubiquinone-8 → Fumarate + Ubiquinol-8 in the cytosol. fumarate reductase complex (i.e. FRD, involved in anaerobic respiration, repressed in aerobic respiration) (EC 1.3.5.1), encoded by QQR15814_1 or QQR15897_1.
- Fumarate + 2-Demethylmenaquinol 8 → Succinate + 2-Demethylmenaquinone 8 in the cytosol. fumarate reductase (EC 1.3.5.1), encoded by (QQR15814_1 or QQR15897_1) and QQR15896_1.
- Succinate + Ubiquinone-6 → Fumarate + Ubiquinol-6 in the cytosol. Succinic dehydrogenase (EC 1.3.5.1), encoded by QQR15814_1 or QQR15897_1.
- Fumarate [cytosol] + mql7 [extracellular space] ⇌ Succinate [cytosol] + Menaquinone 7 [extracellular space]. succinate dehydrogenase (menaquinol 7:0 proton) (EC 1.3.5.1), encoded by (QQR15814_1 or QQR15897_1) and QQR15896_1.
- Fumarate [cytosol] + methymenaquinol 7 [extracellular space] → Succinate [cytosol] + methylmenaquinone 7 [extracellular space]. succinate dehydrogenase (methylmenaquinol 7: 0proton) (EC 1.3.5.1), encoded by (QQR15814_1 or QQR15897_1) and QQR15896_1.
- H+ + ATP + CoA + Itaconate ⇌ ADP + Phosphate + Itaconyl-CoA in the cytosol. Itaconate:CoA ligase (ADP-forming) (EC 6.2.1.5), no gene assigned.

Genes: QQR18747_1, QQR16498_1, QQR17875_1, QQR17878_1, QQR15814_1, QQR15897_1, QQR15896_1, QQR15974_1, QQR15975_1